1423.0 (lanl/friendlyNets): Citrate cycle (TCA cycle)
Organism: Bacillus subtilis
12 reactions and 11 genes.
The model file names no subsystems; reactions are grouped by the subsystem or pathway that their identifiers have in BiGG, VMH, KEGG or MetaCyc, so a group may be only a fragment of its pathway.

reaction | equation | compartment | EC | gene rule | PMID
Pyruvate:carbon-dioxide ligase (ADP-forming) | ATP + Pyruvate + H2CO3 → ADP + Phosphate + Oxaloacetate + H+ | cytosol | 6.4.1.1 | WP_264099793.1 | -
(S)-malate:NAD+ oxidoreductase | L-Malate + NAD ⇌ NADH + Oxaloacetate + H+ | cytosol | 1.1.1.299, 1.1.1.37 | WP_003237775.1 | -
acetyl-CoA:oxaloacetate C-acetyltransferase (thioester-hydrolysing) | H2O + Acetyl-CoA + Oxaloacetate → CoA + H+ + Citrate | cytosol | 2.3.3.1, 2.3.3.16, 2.3.3.3 | WP_080529111.1 or WP_004398810.1 | -
citrate hydro-lyase (cis-aconitate-forming) | Citrate ⇌ H2O + cis-Aconitate | cytosol | 4.2.1.3, 4.2.1.4 | WP_003231573.1 | -
isocitrate hydro-lyase (cis-aconitate-forming) | Isocitrate ⇌ cis-Aconitate + H2O | cytosol | 4.2.1.3 | WP_003231573.1 | -
Succinate:CoA ligase (ADP-forming) | ATP + CoA + Succinate → ADP + Phosphate + Succinyl-CoA | cytosol | 6.2.1.5 | WP_003238566.1 and WP_003244732.1 | -
succinyl-CoA:enzyme N6-(dihydrolipoyl)lysine S-succinyltransferase | Succinyl-CoA + Dihydrolipoamide ⇌ CoA + S-Succinyldihydrolipoamide | cytosol | 2.3.1.61 | WP_014477077.1 | -
3-Carboxy-1-hydroxypropyl-ThPP:lipoamde | 3-Carboxy-1-hydroxypropyl-ThPP + Lipoamide ⇌ S-Succinyldihydrolipoamide + TPP | cytosol | 1.2.4.2 | WP_048655126.1 | -
2-Oxoglutarate:Thiamin diphosphate 2-oxidoreductase(decarboxylating | 2-Oxoglutarate + TPP + H+ → CO2 + 3-Carboxy-1-hydroxypropyl-ThPP | cytosol | 1.2.4.2 | WP_048655126.1 | -
(S)-malate hydro-lyase (fumarate-forming) | L-Malate ⇌ H2O + Fumarate | cytosol | 4.2.1.2 | WP_003228523.1 | -
Isocitrate:NADP+ oxidoreductase (decarboxylating) | Isocitrate + NADP ⇌ NADPH + H+ + Oxalosuccinate | cytosol | 1.1.1.42 | WP_014477637.1 | -
oxalosuccinate carboxy-lyase (2-oxoglutarate-forming) | Oxalosuccinate + H+ → 2-Oxoglutarate + CO2 | cytosol | 1.1.1.42, 4.1.1.- | WP_014477637.1 | -